Lysine degradation in Staphylococcus warneri SG1
Subsystem of KBase model GCF_000332735.1, a genome-scale metabolic model of Staphylococcus warneri SG1. It holds 3 reactions and 2 genes.
The model file names no subsystems; reactions are grouped by the subsystem or pathway that their identifiers have in BiGG, VMH, KEGG or MetaCyc, so a group may be only a fragment of its pathway.

1. L-lysine carboxy-lyase (cadaverine-forming) (rxn00322_c0), EC 4.1.1.18
   L-Lysine + H+ => CO2 + Cadaverine  (cytosol)
   Genes: A284_RS23520

2. 6-Amino-2-oxohexanoate cyclation (rxn02916_c0)
   2-Oxo-6-aminocaproate => H2O + H+ + delta1-Piperideine-2-carboxylate  (cytosol)

3. Butanoyl-CoA:(acceptor) 2,3-oxidoreductase (rxn00868_c0), EC 1.3.1.44, 1.3.8.1
   NADH + H+ + Crotonyl-CoA => NAD + Butyryl-CoA  (cytosol)
   Genes: A284_RS15495